Pyrimidine synthesis in Staphylococcus epidermidis NIH06004
Subsystem of AGORA2 Staphylococcus epidermidis NIH06004, a genome-scale metabolic model of Staphylococcus epidermidis NIH06004, version 2.01. It holds 23 reactions and 15 genes.

1. Carbamoyl-Phosphate Synthase (Glutamine-Hydrolysing), EC 6.3.5.5
   2 ATP + L-glutamine + Water + Bicarbonate => 2 ADP + Carbamoyl phosphate + L-glutamate + 2 proton + hydrogenphosphate  (cytosol)
   Genes: 1155134.3.997_1.peg or 1155134.3.998_4.peg

2. aspartate carbamoyltransferase, EC 2.1.3.2
   L-aspartate + Carbamoyl phosphate => N-Carbamoyl-L-aspartate + proton + hydrogenphosphate  (cytosol)
   Genes: 1155134.3.1000_5.peg

3. Dihydroorotase, EC 3.5.2.3
   (S)-dihydroorotate + Water <=> N-Carbamoyl-L-aspartate + proton  (cytosol)
   Genes: 1155134.3.999_6.peg

4. CTP Synthase (Glutamine), EC 6.3.4.2
   ATP + L-glutamine + Water + UTP => ADP + CTP + L-glutamate + 2 proton + hydrogenphosphate  (cytosol)
   Genes: 1155134.3.2299_19.peg

5. dihydoorotic acid dehydrogenase (quinone8), EC 1.3.5.2
   (S)-dihydroorotate + Ubiquinone-8 => Orotate + Ubiquinol-8  (cytosol)
   Genes: 1155134.3.361_7.peg

6. Orotidine-5-phosphate pyrophosphate phosphoribosyltransferase, EC 2.4.2.10
   Orotate + 5-Phospho-alpha-D-ribose 1-diphosphate => Orotidine 5-phosphate + Diphosphate  (cytosol)
   Genes: 1155134.3.995_13.peg

7. Orotidine-5-Phosphate Decarboxylase, EC 4.1.1.23
   proton + Orotidine 5-phosphate => Carbon dioxide + UMP  (cytosol)
   Genes: 1155134.3.996_14.peg

8. dihydroorotic acid (menaquinone-8), EC 1.3.5.2
   (S)-dihydroorotate + Menaquinone 8 => Menaquinol 8 + Orotate  (cytosol)
   Genes: 1155134.3.361_7.peg

9. Uridine Kinase (ATP:Uridine), EC 2.7.1.213, 2.7.1.48
   ATP + Uridine => ADP + proton + UMP  (cytosol)
   Genes: HMPREF1389_RS03030 or udk

10. cytidine kinase (dCTP:Cytidine), EC 2.7.1.48
   Cytidine + dCTP => CMP + dCDP + proton  (cytosol)
   Genes: HMPREF1389_RS03030

11. cytidine kinase (dUTP:Cytidine), EC 2.7.1.48
   Cytidine + dUTP => CMP + dUDP + proton  (cytosol)
   Genes: HMPREF1389_RS03030

12. cytidine kinase (dATP:Cytidine), EC 2.7.1.48
   Cytidine + dATP => CMP + dADP + proton  (cytosol)
   Genes: HMPREF1389_RS03030

13. cytidine kinase (dGTP:Cytidine), EC 2.7.1.48
   Cytidine + dGTP => CMP + dGDP + proton  (cytosol)
   Genes: HMPREF1389_RS03030

14. cytidine kinase (dTTP:Cytidine), EC 2.7.1.48
   Cytidine + dTTP => CMP + dTDP + proton  (cytosol)
   Genes: HMPREF1389_RS03030

15. uridine kinase (GTP:Uridine), EC 2.7.1.48
   GTP + Uridine => GDP + proton + UMP  (cytosol)
   Genes: HMPREF1389_RS03030 or udk

16. uridine kinase (ITP:Uridine), EC 2.7.1.48
   ITP(3-) + Uridine => proton + IDP(3-) + UMP  (cytosol)
   Genes: HMPREF1389_RS03030 or udk

17. uridine kinase (UTP:Uridine), EC 2.7.1.48
   Uridine + UTP => proton + UDP + UMP  (cytosol)
   Genes: HMPREF1389_RS03030

18. uridine kinase (dCTP:Uridine), EC 2.7.1.48
   dCTP + Uridine => dCDP + proton + UMP  (cytosol)
   Genes: HMPREF1389_RS03030

19. uridine kinase (dUTP:Uridine), EC 2.7.1.48
   dUTP + Uridine => dUDP + proton + UMP  (cytosol)
   Genes: HMPREF1389_RS03030

20. uridine kinase (dATP:Uridine), EC 2.7.1.48
   dATP + Uridine => dADP + proton + UMP  (cytosol)
   Genes: HMPREF1389_RS03030

21. uridine kinase (dGTP:Uridine), EC 2.7.1.48
   dGTP + Uridine => dGDP + proton + UMP  (cytosol)
   Genes: HMPREF1389_RS03030

22. uridine kinase (dTTP:Uridine), EC 2.7.1.48
   dTTP + Uridine => dTDP + proton + UMP  (cytosol)
   Genes: HMPREF1389_RS03030

23. yUMP synthetase, EC 4.2.1.70
   alpha-D-Ribose 5-phosphate + uracil <=> Water + Pseudouridine 5-phosphate  (cytosol)
   Genes: (HMPREF1389_RS12100 and HMPREF1389_RS07860) or (HMPREF1389_RS02400 and unknown genes and HMPREF1389_RS07500 and HMPREF1389_RS03600 and unknown gene)